One subsystem of AGORA 1.03 Yokenella regensburgei ATCC 43003, a genome-scale metabolic model of Yokenella regensburgei ATCC 43003: 14 reactions and 8 genes.

1. 1-deoxy-D-xylulose 5-phosphate synthase, EC 2.2.1.7
   Glyceraldehyde 3-phosphate + H+ + pyruvate => CO2 + 1-deoxy-D-xylulose 5-phosphate  (cytosol)
   Genes: 1002368.3.peg.2103

2. 1-deoxy-D-xylulose reductoisomerase, reversible
   1-deoxy-D-xylulose 5-phosphate + H+ + NADPH <=> 2-C-methyl-D-erythritol 4-phosphate + NADP+  (cytosol)
   Genes: g.23117.CDS.405

3. 2-C-methyl-D-erythritol 4-phosphate cytidylyltransferase, EC 2.7.7.60
   2-C-methyl-D-erythritol 4-phosphate + CTP + H+ => 4-(cytidine 5-diphospho)-2-C-methyl-D-erythritol + Diphosphate  (cytosol)
   Genes: g.23117.CDS.1354

4. 4-(cytidine 5-diphospho)-2-C-methyl-D-erythritol kinase, EC 2.7.1.148
   4-(cytidine 5-diphospho)-2-C-methyl-D-erythritol + ATP => 2-phospho-4-(cytidine 5-diphospho)-2-C-methyl-D-erythritol + ADP + H+  (cytosol)
   Genes: g.23117.CDS.3024

5. 2-C-methyl-D-erythritol 2,4-cyclodiphosphate synthase, EC 4.6.1.12
   2-phospho-4-(cytidine 5-diphospho)-2-C-methyl-D-erythritol => 2-C-methyl-D-erythritol 2,4-cyclodiphosphate + CMP  (cytosol)
   Genes: g.23117.CDS.1329

6. 2C-methyl-D-erythritol 2,4 cyclodiphosphate dehydratase
   2-C-methyl-D-erythritol 2,4-cyclodiphosphate + NADH => 1-hydroxy-2-methyl-2-(E)-butenyl 4-diphosphate + H2O + NAD+  (cytosol)
   Genes: g.23117.CDS.4256

7. 1-hydroxy-2-methyl-2-(E)-butenyl 4-diphosphate reductase (dmpp), EC 1.17.1.2
   1-hydroxy-2-methyl-2-(E)-butenyl 4-diphosphate + H+ + NADH => Dimethylallyl diphosphate + H2O + NAD+  (cytosol)
   Genes: g.23117.CDS.602

8. 4-hydroxy-3-methylbut-2-enyl diphosphate reductase (NADP), reversible
   1-hydroxy-2-methyl-2-(E)-butenyl 4-diphosphate + H+ + NADPH <=> Dimethylallyl diphosphate + H2O + NADP+  (cytosol)
   Genes: g.23117.CDS.602

9. 1-hydroxy-2-methyl-2-(E)-butenyl 4-diphosphate reductase (ipdp), EC 1.17.1.2
   1-hydroxy-2-methyl-2-(E)-butenyl 4-diphosphate + H+ + NADH => H2O + Isopentenyl diphosphate + NAD+  (cytosol)
   Genes: g.23117.CDS.602

10. geranylgeranyltranstransferase, EC 2.5.1.81
   2-trans,6-trans,10-trans-geranylgeranyl diphosphate(3-) + Isopentenyl diphosphate => all-trans-Pentaprenyl diphosphate + Diphosphate  (cytosol)
   Genes: g.23117.CDS.1214

11. trans-pentaprenyltranstransferase, EC 2.5.1.-
   Isopentenyl diphosphate + all-trans-Pentaprenyl diphosphate => all-trans-Hexaprenyl diphosphate + Diphosphate  (cytosol)
   Genes: g.23117.CDS.1214

12. trans-hexaprenyltranstransferase, EC 2.5.1.-
   all-trans-Hexaprenyl diphosphate + Isopentenyl diphosphate => all-trans-Heptaprenyl diphosphate + Diphosphate  (cytosol)
   Genes: g.23117.CDS.1214

13. all-trans-Heptaprenyltransferase
   all-trans-Heptaprenyl diphosphate + Isopentenyl diphosphate => all-trans-Octaprenyl diphosphate + Diphosphate  (cytosol)
   Genes: g.23117.CDS.1214

14. isopentenyl-diphosphateNAD(P)+ oxidoreductase
   1-hydroxy-2-methyl-2-(E)-butenyl 4-diphosphate + H+ + NADPH => H2O + Isopentenyl diphosphate + NADP+  (cytosol)
   Genes: g.23117.CDS.602

Genes: g.23117.CDS.3024, g.23117.CDS.602, g.23117.CDS.405, 1002368.3.peg.2103, g.23117.CDS.1214, g.23117.CDS.4256, g.23117.CDS.1329, g.23117.CDS.1354

Subsystem: Terpenoid backbone biosynthesis